One subsystem of Rhodosporidium toruloides-GEM_v1.3.0 (ranaabarghout/kinGEMs), a genome-scale metabolic model of Rhodotorula toruloides NP11: 75 reactions and 15 genes.
The model file names no subsystems; reactions are grouped by the subsystem or pathway that their identifiers have in BiGG, VMH, KEGG or MetaCyc, so a group may be only a fragment of its pathway.

- 3-oxooctadecanoyl-CoA + CoA => acetyl-CoA + palmitoyl-CoA in the peroxisome. acetyl-CoA C-acyltransferase (palmitoyl-CoA) (EC 2.3.1.16), encoded by RHTO_00300 or RHTO_02848 or RHTO_07118. Included by getModelFromHomology
- oxygen + palmitoyl-CoA => hexadec-2-enoyl-CoA + hydrogen peroxide in the peroxisome. acyl-CoA oxidase (hexadecanoyl-CoA) (EC 1.3.3.6), encoded by RHTO_03890. Included by getModelFromHomology
- 3-oxohexacosanoyl-CoA + CoA => acetyl-CoA + tetracosanoyl-CoA in the peroxisome. acetyl-CoA C-acyltransferase (tetracosanoyl-CoA) (EC 2.3.1.16), encoded by RHTO_00300 or RHTO_02848 or RHTO_07118. Included by getModelFromHomology
- oxygen + tetracosanoyl-CoA => hydrogen peroxide + trans-tetracos-2-enoyl-CoA in the peroxisome. acyl-CoA oxidase (tetracosanoyl-CoA) (EC 1.3.3.6), encoded by RHTO_03890. Included by getModelFromHomology
- 3-oxopalmitoyl-CoA + CoA => acetyl-CoA + myristoyl-CoA in the peroxisome. acetyl-CoA C-acyltransferase (myristoyl-CoA) (EC 2.3.1.16), encoded by RHTO_00300 or RHTO_02848 or RHTO_07118. Included by getModelFromHomology
- myristoyl-CoA + oxygen => hydrogen peroxide + trans-tetradec-2-enoyl-CoA in the peroxisome. acyl-CoA oxidase (tetradecanoyl-CoA) (EC 1.3.3.6), encoded by RHTO_03890. Included by getModelFromHomology
- 2 acetyl-CoA => acetoacetyl-CoA + CoA in the cytoplasm. acetyl-CoA C-acetyltransferase (EC 2.3.1.9), encoded by RHTO_02048. Included by getModelFromHomology
- 2 acetyl-CoA => acetoacetyl-CoA + CoA in the mitochondrion. acetyl-CoA C-acetyltransferase (EC 2.3.1.9), encoded by RHTO_02048. Included by getModelFromHomology
- 3-oxotetradecanoyl-CoA + CoA => acetyl-CoA + lauroyl-CoA in the peroxisome. acetyl-CoA C-acyltransferase (lauroyl-CoA) (EC 2.3.1.16), encoded by RHTO_00300 or RHTO_02848 or RHTO_07118. Included by getModelFromHomology
- lauroyl-CoA + oxygen => hydrogen peroxide + trans-dodec-2-enoyl-CoA in the peroxisome. acyl-CoA oxidase (dodecanoyl-CoA) (EC 1.3.3.6), encoded by RHTO_03890. Included by getModelFromHomology
- 3-oxodecanoyl-CoA + CoA => acetyl-CoA + octanoyl-CoA in the peroxisome. acetyl-CoA C-acyltransferase (octanoyl-CoA) (EC 2.3.1.16), encoded by RHTO_00300 or RHTO_02848 or RHTO_07118. Included by getModelFromHomology
- octanoyl-CoA + oxygen => hydrogen peroxide + trans-oct-2-enoyl-CoA in the peroxisome. acyl-CoA oxidase (octanoyl-CoA) (EC 1.3.3.6), encoded by RHTO_03890. Included by getModelFromHomology
- 3-oxolauroyl-CoA + CoA => acetyl-CoA + decanoyl-CoA in the peroxisome. acetyl-CoA C-acyltransferase (decanoyl-CoA) (EC 2.3.1.16), encoded by RHTO_00300 or RHTO_02848 or RHTO_07118. Included by getModelFromHomology
- decanoyl-CoA + oxygen => hydrogen peroxide + trans-dec-2-enoyl-CoA in the peroxisome. acyl-CoA oxidase (decanoyl-CoA) (EC 1.3.3.6), encoded by RHTO_03890. Included by getModelFromHomology
- acetyl-CoA + ATP + bicarbonate => ADP + H+ + malonyl-CoA + phosphate in the mitochondrion. acetyl-Coa carboxylase (EC 6.3.4.14, 6.4.1.2), encoded by RHTO_02004. Included by getModelFromHomology
- acetyl-CoA + ATP + bicarbonate => ADP + H+ + malonyl-CoA + phosphate in the cytoplasm. acetyl-CoA carboxylase, reaction (EC 6.3.4.14), encoded by RHTO_02161 and RHTO_02004. Identified from homology to Yarrowia lipolytica
- acetyl-CoA + 21 H+ + 7 malonyl-CoA + 14 NADPH => 7 CO2 + 7 CoA + 7 H2O + 14 NADP(+) + palmitoyl-CoA in the cytoplasm. fatty-acyl-CoA synthase (n-C16:0CoA) (EC 2.3.1.86), encoded by RHTO_02032 and RHTO_02139. Included by getModelFromHomology
- acetyl-CoA + 24 H+ + 8 malonyl-CoA + 16 NADPH => 8 CO2 + 8 CoA + 8 H2O + 16 NADP(+) + stearoyl-CoA in the cytoplasm. fatty-acyl-CoA synthase (n-C18:0CoA) (EC 2.3.1.86), encoded by RHTO_02032 and RHTO_02139. Included by getModelFromHomology
- hexacosanoyl-CoA + oxygen => hydrogen peroxide + trans-hexacos-2-enoyl-CoA in the peroxisome. acyl-CoA oxidase (hexacosanoyl-CoA) (EC 1.3.3.6), encoded by RHTO_03890. Included by getModelFromHomology
- H+ + NADPH + trans-but-2-enoyl-ACP => NADP(+) + butanoyl-ACP in the mitochondrion. enoyl-ACP reductase (butanoyl-ACP) (EC 1.3.1.104), encoded by RHTO_00685. Identified from homology to Yarrowia lipolytica
- H+ + NADPH + trans-hex-2-enoyl-ACP => NADP(+) + hexanoyl-ACP in the mitochondrion. enoyl-ACP reductase (hexanoyl-ACP) (EC 1.3.1.104), encoded by RHTO_00685. Identified from homology to Yarrowia lipolytica
- H+ + NADPH + trans-oct-2-enoyl-ACP => NADP(+) + octanoyl-ACP in the mitochondrion. enoyl-ACP reductase (octanoyl-ACP) (EC 1.3.1.104), encoded by RHTO_00685. Identified from homology to Yarrowia lipolytica
- lauroyl-CoA + malonyl-CoA + H+ => CO2 + CoA + 3-oxotetradecanoyl-CoA in the endoplasmic reticulum membrane. elongase I (3-oxotetradecanoyl-CoA) (EC 2.3.1.199), encoded by RHTO_02657. Included by getModelFromHomology
- H+ + 3-oxotetradecanoyl-CoA + NADPH => NADP(+) + (S)-3-hydroxytetradecanoyl-CoA in the endoplasmic reticulum membrane. B-ketoacyl-CoA reductase ((S)-3-hydroxytetradecanoyl-CoA) (EC 1.1.1.330), encoded by RHTO_05562. Included by getModelFromHomology
- (S)-3-hydroxytetradecanoyl-CoA => H2O + trans-tetradec-2-enoyl-CoA in the endoplasmic reticulum membrane. B-hydroxyacyl-CoA dehydratase (trans-tetradec-2-enoyl-CoA) (EC 4.2.1.134), encoded by RHTO_03657. Included by getModelFromHomology
- H+ + NADPH + trans-tetradec-2-enoyl-CoA => myristoyl-CoA + NADP(+) in the endoplasmic reticulum membrane. trans-2-enoyl-CoA reductase (n-C14:0CoA) (EC 1.3.1.93), encoded by RHTO_05958. Included by getModelFromHomology
- malonyl-CoA + H+ + myristoyl-CoA => CO2 + CoA + 3-oxopalmitoyl-CoA in the endoplasmic reticulum membrane. elongase I (3-oxopalmitoyl-CoA) (EC 2.3.1.199), encoded by RHTO_02657. Included by getModelFromHomology
- H+ + 3-oxopalmitoyl-CoA + NADPH => NADP(+) + (S)-3-hydroxypalmitoyl-CoA in the endoplasmic reticulum membrane. B-ketoacyl-CoA reductase ((S)-3-hydroxypalmitoyl-CoA) (EC 1.1.1.330), encoded by RHTO_05562. Included by getModelFromHomology
- (S)-3-hydroxypalmitoyl-CoA => H2O + trans-hexadec-2-enoyl-CoA in the endoplasmic reticulum membrane. B-hydroxyacyl-CoA dehydratase (trans-hexadec-2-enoyl-CoA) (EC 4.2.1.134), encoded by RHTO_03657. Included by getModelFromHomology
- H+ + NADPH + trans-hexadec-2-enoyl-CoA => palmitoyl-CoA + NADP(+) in the endoplasmic reticulum membrane. trans-2-enoyl-CoA reductase (n-C16:0CoA) (EC 1.3.1.93), encoded by RHTO_05958. Included by getModelFromHomology
- malonyl-CoA + H+ + palmitoyl-CoA => CO2 + CoA + 3-oxooctadecanoyl-CoA in the endoplasmic reticulum membrane. elongase II (3-oxooctadecanoyl-CoA) (EC 2.3.1.199), encoded by RHTO_02657. Included by getModelFromHomology
- H+ + 3-oxooctadecanoyl-CoA + NADPH => NADP(+) + 3-hydroxyoctadecanoyl-CoA in the endoplasmic reticulum membrane. B-ketoacyl-CoA reductase (3-hydroxyoctadecanoyl-CoA) (EC 1.1.1.330), encoded by RHTO_05562. Included by getModelFromHomology
- 3-hydroxyoctadecanoyl-CoA => H2O + trans-octadec-2-enoyl-CoA in the endoplasmic reticulum membrane. B-hydroxyacyl-CoA dehydratase (trans-octadec-2-enoyl-CoA) (EC 4.2.1.134), encoded by RHTO_03657. Included by getModelFromHomology
- H+ + NADPH + trans-octadec-2-enoyl-CoA => stearoyl-CoA + NADP(+) in the endoplasmic reticulum membrane. trans-2-enoyl-CoA reductase (n-C18:0CoA) (EC 1.3.1.93), encoded by RHTO_05958. Included by getModelFromHomology
- malonyl-CoA + H+ + stearoyl-CoA => CO2 + CoA + 3-oxoicosanoyl-CoA in the endoplasmic reticulum membrane. elongase II or III (3-oxoicosanoyl-CoA) (EC 2.3.1.199), encoded by RHTO_02657. Included by getModelFromHomology
- H+ + 3-oxoicosanoyl-CoA + NADPH => NADP(+) + 3-hydroxyicosanoyl-CoA in the endoplasmic reticulum membrane. B-ketoacyl-CoA reductase (3-hydroxyicosanoyl-CoA) (EC 1.1.1.330), encoded by RHTO_05562. Included by getModelFromHomology
- 3-hydroxyicosanoyl-CoA => H2O + trans-icos-2-enoyl-CoA in the endoplasmic reticulum membrane. B-hydroxyacyl-CoA dehydratase (trans-icos-2-enoyl-CoA) (EC 4.2.1.134), encoded by RHTO_03657. Included by getModelFromHomology
- H+ + NADPH + trans-icos-2-enoyl-CoA => icosanoyl-CoA + NADP(+) in the endoplasmic reticulum membrane. trans-2-enoyl-CoA reductase (n-C20:0CoA) (EC 1.3.1.93), encoded by RHTO_05958. Included by getModelFromHomology
- malonyl-CoA + H+ + icosanoyl-CoA => CO2 + CoA + 3-oxodocosanoyl-CoA in the endoplasmic reticulum membrane. elongase II or III (3-oxodocosanoyl-CoA) (EC 2.3.1.199), encoded by RHTO_02657. Included by getModelFromHomology
- H+ + 3-oxodocosanoyl-CoA + NADPH => NADP(+) + 3-hydroxydocosanoyl-CoA in the endoplasmic reticulum membrane. B-ketoacyl-CoA reductase (3-hydroxydocosanoyl-CoA) (EC 1.1.1.330), encoded by RHTO_05562. Included by getModelFromHomology
- 3-hydroxydocosanoyl-CoA => H2O + trans-docos-2-enoyl-CoA in the endoplasmic reticulum membrane. B-hydroxyacyl-CoA dehydratase (trans-docos-2-enoyl-CoA) (EC 4.2.1.134), encoded by RHTO_03657. Included by getModelFromHomology
- H+ + NADPH + trans-docos-2-enoyl-CoA => docosanoyl-CoA + NADP(+) in the endoplasmic reticulum membrane. trans-2-enoyl-CoA reductase (n-C22:0CoA) (EC 1.3.1.93), encoded by RHTO_05958. Included by getModelFromHomology
- malonyl-CoA + H+ + docosanoyl-CoA => CO2 + CoA + 3-oxotetracosanoyl-CoA in the endoplasmic reticulum membrane. elongase II or III (3-oxotetracosanoyl-CoA) (EC 2.3.1.199), encoded by RHTO_02657. Included by getModelFromHomology
- H+ + 3-oxotetracosanoyl-CoA + NADPH => NADP(+) + 3-hydroxytetracosanoyl-CoA in the endoplasmic reticulum membrane. B-ketoacyl-CoA reductase (3-hydroxytetracosanoyl-CoA) (EC 1.1.1.330), encoded by RHTO_05562. Included by getModelFromHomology
- 3-hydroxytetracosanoyl-CoA => H2O + trans-tetracos-2-enoyl-CoA in the endoplasmic reticulum membrane. B-hydroxyacyl-CoA dehydratase (trans-tetracos-2-enoyl-CoA) (EC 4.2.1.134), encoded by RHTO_03657. Included by getModelFromHomology
- H+ + NADPH + trans-tetracos-2-enoyl-CoA => tetracosanoyl-CoA + NADP(+) in the endoplasmic reticulum membrane. trans-2-enoyl-CoA reductase (n-C24:0CoA) (EC 1.3.1.93), encoded by RHTO_05958. Included by getModelFromHomology
- malonyl-CoA + H+ + tetracosanoyl-CoA => CO2 + CoA + 3-oxohexacosanoyl-CoA in the endoplasmic reticulum membrane. elongase III (3-oxohexacosanoyl-CoA) (EC 2.3.1.199), encoded by RHTO_02657. Included by getModelFromHomology
- H+ + 3-oxohexacosanoyl-CoA + NADPH => NADP(+) + (S)-3-hydroxyhexacosanoyl-CoA in the endoplasmic reticulum membrane. B-ketoacyl-CoA reductase ((S)-3-hydroxyhexacosanoyl-CoA) (EC 1.1.1.330), encoded by RHTO_05562. Included by getModelFromHomology
- (S)-3-hydroxyhexacosanoyl-CoA => H2O + trans-hexacos-2-enoyl-CoA in the endoplasmic reticulum membrane. B-hydroxyacyl-CoA dehydratase (trans-hexacos-2-enoyl-CoA) (EC 4.2.1.134), encoded by RHTO_03657. Included by getModelFromHomology
- H+ + NADPH + trans-hexacos-2-enoyl-CoA => NADP(+) + hexacosanoyl-CoA in the endoplasmic reticulum membrane. trans-2-enoyl-CoA reductase (n-C26:0CoA) (EC 1.3.1.93), encoded by RHTO_05958. Included by getModelFromHomology
- H+ + stearoyl-CoA + oxygen + NADH => 2 H2O + NAD + oleoyl-CoA in the endoplasmic reticulum membrane. stearoyl-CoA desaturase (n-C18:0CoA -> n-C18:1CoA), ER membrane (EC 1.14.19.1), encoded by RHTO_03911. Included by getModelFromHomology
- H+ + palmitoyl-CoA + oxygen + NADH => 2 H2O + palmitoleoyl-CoA(4-) + NAD in the endoplasmic reticulum membrane. palmitoyl-CoA desaturase (n-C16:0CoA -> n-C16:1CoA), ER membrane (EC 1.14.19.1), encoded by RHTO_03911. Included by getModelFromHomology
- oxygen + palmitoleoyl-CoA(4-) => hydrogen peroxide + trans-2,cis-9-hexadecadienoyl-CoA in the peroxisome. acyl-CoA oxidase (palmitoleoyl-CoA) (EC 1.3.3.6), encoded by RHTO_03890. Included by getModelFromHomology
- oleoyl-CoA + oxygen => hydrogen peroxide + trans-2,cis-9-octadecadienoyl-CoA in the peroxisome. acyl-CoA oxidase (oleoyl-CoA) (EC 1.3.3.6), encoded by RHTO_03890. Included by getModelFromHomology
- CoA + acetoacetyl-CoA => 2 acetyl-CoA in the peroxisome. acetyl-CoA C-acyltransferase (acetyl-CoA) (EC 2.3.1.16), encoded by RHTO_00300 or RHTO_02848 or RHTO_07118. Included by getModelFromHomology
- CoA + 3-oxohexanoyl-CoA => acetyl-CoA + butanoyl-CoA in the peroxisome. acetyl-CoA C-acyltransferase (butanoyl-CoA) (EC 2.3.1.16), encoded by RHTO_00300 or RHTO_02848 or RHTO_07118. Included by getModelFromHomology
- oxygen + butanoyl-CoA => hydrogen peroxide + but-2-enoyl-CoA in the peroxisome. acyl-CoA oxidase (butanoyl-CoA) (EC 1.3.3.6), encoded by RHTO_03890. Included by getModelFromHomology
- CoA + 3-oxooctanoyl-CoA => acetyl-CoA + hexanoyl-CoA in the peroxisome. acetyl-CoA C-acyltransferase (hexanoyl-CoA) (EC 2.3.1.16), encoded by RHTO_00300 or RHTO_02848 or RHTO_07118. Included by getModelFromHomology
- oxygen + hexanoyl-CoA => hydrogen peroxide + trans-hex-2-enoyl-CoA in the peroxisome. acyl-CoA oxidase (hexanoyl-CoA) (EC 1.3.3.6), encoded by RHTO_03890. Included by getModelFromHomology
- CoA + 3-oxoicosanoyl-CoA => acetyl-CoA + stearoyl-CoA in the peroxisome. acetyl-CoA C-acyltransferase (stearoyl-CoA) (EC 2.3.1.16), encoded by RHTO_00300 or RHTO_02848 or RHTO_07118. Included by getModelFromHomology
- oxygen + stearoyl-CoA => hydrogen peroxide + trans-octadec-2-enoyl-CoA in the peroxisome. acyl-CoA oxidase (octadecanoyl-CoA) (EC 1.3.3.6), encoded by RHTO_03890. Included by getModelFromHomology
- CoA + 3-oxodocosanoyl-CoA => acetyl-CoA + icosanoyl-CoA in the peroxisome. acetyl-CoA C-acyltransferase (icosanoyl-CoA) (EC 2.3.1.16), encoded by RHTO_00300 or RHTO_02848 or RHTO_07118. Included by getModelFromHomology
- oxygen + icosanoyl-CoA => hydrogen peroxide + trans-icos-2-enoyl-CoA in the peroxisome. acyl-CoA oxidase (icosanoyl-CoA) (EC 1.3.3.6), encoded by RHTO_03890. Included by getModelFromHomology
- CoA + 3-oxotetracosanoyl-CoA => acetyl-CoA + docosanoyl-CoA in the peroxisome. acetyl-CoA C-acyltransferase (docosanoyl-CoA) (EC 2.3.1.16), encoded by RHTO_00300 or RHTO_02848 or RHTO_07118. Included by getModelFromHomology
- oxygen + docosanoyl-CoA => hydrogen peroxide + trans-docos-2-enoyl-CoA in the peroxisome. acyl-CoA oxidase (docosanoyl-CoA) (EC 1.3.3.6), encoded by RHTO_03890. Included by getModelFromHomology
- CoA + 3-oxo-cis-hexadec-9-enoyl-CoA => acetyl-CoA + cis-tetradec-7-enoyl-CoA in the peroxisome. acetyl-CoA C-acyltransferase (cis-tetradec-7-enoyl-CoA) (EC 2.3.1.16), encoded by RHTO_00300 or RHTO_02848 or RHTO_07118. Included by getModelFromHomology
- oxygen + cis-tetradec-7-enoyl-CoA => hydrogen peroxide + trans-2,cis-7-tetradecadienoyl-CoA in the peroxisome. acyl-CoA oxidase (cis-tetradec-7-enoyl-CoA) (EC 1.3.3.6), encoded by RHTO_03890. Included by getModelFromHomology
- CoA + 3-oxo-cis-tetradec-7-enoyl-CoA => acetyl-CoA + cis-dodec-5-enoyl-CoA in the peroxisome. acetyl-CoA C-acyltransferase (cis-dodec-5-enoyl-CoA) (EC 2.3.1.16), encoded by RHTO_00300 or RHTO_02848 or RHTO_07118. Included by getModelFromHomology
- oxygen + cis-dodec-5-enoyl-CoA => hydrogen peroxide + trans-2,cis-5-dodecadienoyl-CoA in the peroxisome. acyl-CoA oxidase (cis-dodec-5-enoyl-CoA) (EC 1.3.3.6), encoded by RHTO_03890. Included by getModelFromHomology
- CoA + 3-oxo-cis-dodec-5-enoyl-CoA => acetyl-CoA + cis-dec-3-enoyl-CoA in the peroxisome. acetyl-CoA C-acyltransferase (cis-dec-3-enoyl-CoA) (EC 2.3.1.16), encoded by RHTO_00300 or RHTO_02848 or RHTO_07118. Included by getModelFromHomology
- CoA + 3-oxo-cis-octadec-9-enoyl-CoA => acetyl-CoA + cis-hexadec-7-enoyl-CoA in the peroxisome. acetyl-CoA C-acyltransferase (cis-hexadec-7-enoyl-CoA) (EC 2.3.1.16), encoded by RHTO_00300 or RHTO_02848 or RHTO_07118. Included by getModelFromHomology
- oxygen + cis-hexadec-7-enoyl-CoA => hydrogen peroxide + trans-2,cis-7-hexadecadienoyl-CoA in the peroxisome. acyl-CoA oxidase (cis-hexadec-7-enoyl-CoA) (EC 1.3.3.6), encoded by RHTO_03890. Included by getModelFromHomology
- CoA + 3-oxo-cis-hexadec-7-enoyl-CoA => acetyl-CoA + cis-tetradec-5-enoyl-CoA in the peroxisome. acetyl-CoA C-acyltransferase (cis-tetradec-5-enoyl-CoA) (EC 2.3.1.16), encoded by RHTO_00300 or RHTO_02848 or RHTO_07118. Included by getModelFromHomology
- oxygen + cis-tetradec-5-enoyl-CoA => hydrogen peroxide + trans-2,cis-5-tetradecadienoyl-CoA in the peroxisome. acyl-CoA oxidase (cis-tetradec-5-enoyl-CoA) (EC 1.3.3.6), encoded by RHTO_03890. Included by getModelFromHomology
- CoA + 3-oxo-cis-tetradec-5-enoyl-CoA => acetyl-CoA + cis-dodec-3-enoyl-CoA in the peroxisome. acetyl-CoA C-acyltransferase (cis-dodec-3-enoyl-CoA) (EC 2.3.1.16), encoded by RHTO_00300 or RHTO_02848 or RHTO_07118. Included by getModelFromHomology

Subsystem: Fatty acid metabolism